AGORA2 Enterococcus faecalis B4267: Squalene and cholesterol synthesis
Organism: Enterococcus faecalis B4267
5 reactions and 5 genes.

1. Hydroxymethylglutaryl CoA synthase, EC 2.3.3.10
   CoA + H+ + Hydroxymethylglutaryl-CoA <-> Acetoacetyl-CoA + Acetyl-CoA + H2O  (cytosol)
   Genes: SQE_RS10130

2. Mevalonate Kinase (ATP) Cytosol
   ATP + (R)-mevalonate -> (R)-5-phosphonatomevalonate(3-) + ADP + H+  (cytosol)
   Genes: SQE_RS07825

3. Phosphomevalonate Kinase, Cytosol
   (R)-5-phosphonatomevalonate(3-) + ATP -> (R)-5-Diphosphomevalonate + ADP  (cytosol)
   Genes: SQE_RS07815

4. Diphosphomevalonate Decarboxylase, Cytosol
   (R)-5-Diphosphomevalonate + ATP -> ADP + CO2 + Isopentenyl diphosphate + phosphate  (cytosol)
   Genes: SQE_RS07820

5. Isopentenyl-Diphosphate D-Isomerase, EC 5.3.3.2
   Isopentenyl diphosphate <-> Dimethylallyl diphosphate  (cytosol)
   Genes: SQE_RS07810